Calvin-Benson-Bassham cycle in Blautia producta
Subsystem of YL58 (AGStecher/OMM12-Resource), a genome-scale metabolic model of Blautia producta. It holds 12 reactions and 7 genes.

reaction | equation | compartment | EC | gene rule | PMID
rxn00549_c0: D-Fructose-1,6-bisphosphate 1-phosphohydrolase | H2O + D-fructose-1,6-bisphosphate → Phosphate + D-fructose-6-phosphate | cytosol | 3.1.3.11 | QQQ93580_1 | -
rxn00786_c0: D-fructose-1,6-bisphosphate D-glyceraldehyde-3-phosphate-lyase (glycerone-phosphate-forming) | D-fructose-1,6-bisphosphate ⇌ Glycerone-phosphate + Glyceraldehyde3-phosphate | cytosol | 4.1.2.13, 4.1.2.7 | QQQ93508_1 or QQQ93660_1 | -
rxn00747_c0: D-glyceraldehyde-3-phosphate aldose-ketose-isomerase | Glyceraldehyde3-phosphate ⇌ Glycerone-phosphate | cytosol | 5.3.1.1 | QQQ92542_1 | -
rxn01334_c0: Sedoheptulose 1,7-bisphosphate D-glyceraldehyde-3-phosphate-lyase | Sedoheptulose 1,7-bisphosphate ⇌ Glycerone-phosphate + D-Erythrose4-phosphate | cytosol | 4.1.2.13, 4.1.2.7 | QQQ93508_1 or QQQ93660_1 | -
rxn01870_c0: D-Fructose 1-phosphate D-glyceraldehyde-3-phosphate-lyase | D-fructose-1-phosphate ⇌ Glycerone-phosphate + D-Glyceraldehyde | cytosol | 4.1.2.13, 4.1.2.7 | QQQ93508_1 or QQQ93660_1 | -
rxn15116_c0: beta-D-fructose-1,6-bisphosphate D-glyceraldehyde-3-phosphate-lyase (glycerone-phosphate-forming) | 1,6-di-O-phosphonato-beta-D-fructofuranose ⇌ Glycerone-phosphate + Glyceraldehyde3-phosphate | cytosol | 4.1.2.13, 4.1.2.7 | QQQ93508_1 or QQQ93660_1 | -
rxn01100_c0: ATP:3-phospho-D-glycerate 1-phosphotransferase | ATP + 3-Phosphoglycerate ⇌ ADP + 1,3-Bisphospho-D-glycerate | cytosol | 2.7.2.3 | QQQ92541_1 | -
rxn00782_c0: D-Glyceraldehyde-3-phosphate:NADP+ oxidoreductase(phosphorylating) | H+ + NADPH + 1,3-Bisphospho-D-glycerate → Phosphate + NADP + Glyceraldehyde3-phosphate | cytosol | 1.2.1.13 | QQQ92540_1 | -
rxn01116_c0: D-Ribulose-5-phosphate 3-epimerase | D-Ribulose5-phosphate ⇌ D-Xylulose5-phosphate | cytosol | 5.1.3.1 | QQQ92302_1 | -
rxn15494_c0: beta-D-Fructose 1,6-bisphosphate 1-phosphohydrolase | H2O + 1,6-di-O-phosphonato-beta-D-fructofuranose → Phosphate + 6-O-phosphonato-beta-D-fructofuranose | cytosol | 3.1.3.11 | QQQ93580_1 | -
rxn33589_c0: Fructose-bisphosphatase | H2O + 1,6-di-O-phosphonato-beta-D-fructofuranose → Phosphate + D-fructose-6-phosphate | cytosol | 3.1.3.11 | QQQ93580_1 | -
rxn33862_c0: Ribulose Phosphate 3 Epimerase | L-ribulose-5-phosphate ⇌ L-Xylulose 5-phosphate | cytosol | 5.1.3.1 | QQQ92302_1 | -

Genes: QQQ93580_1, QQQ92542_1, QQQ92540_1, QQQ93508_1, QQQ93660_1, QQQ92541_1, QQQ92302_1